One subsystem of Lactobacillus reuteri JCM 1112 (Tjmoutinho/Lactobacillus), a genome-scale metabolic model of Limosilactobacillus reuteri subsp. reuteri JCM 1112 = DSM 20016: 3 reactions and 2 genes.
The model file names no subsystems; reactions are grouped by the subsystem or pathway that their identifiers have in BiGG, VMH, KEGG or MetaCyc, so a group may be only a fragment of its pathway.

- H2O + NADP + 5-(2'-Formylethyl)-4,6-dihydroxypicolinate <=> NADPH + 2 H+ + 5-(2'-Carboxyethyl)-4,6-dihydroxypicolinate in the cytosol. rxn03366 (EC 1.2.1.-), encoded by 557433_._4_._peg_._638.
- H2O + NAD + 5-(2'-Formylethyl)-4,6-dihydroxypicolinate <=> NADH + 2 H+ + 5-(2'-Carboxyethyl)-4,6-dihydroxypicolinate in the cytosol. rxn03365 (EC 1.2.1.-), encoded by 557433_._4_._peg_._638.
- H2O + Indole-3-acetamide => NH3 + Indoleacetate in the cytosol. Indole-3-acetamide amidohydrolase (EC 3.5.1.4), encoded by 557433_._4_._peg_._355.

Subsystem: Tryptophan metabolism